Glycolysis/gluconeogenesis in Eubacterium siraeum V10Sc8a
Subsystem of AGORA2 Eubacterium siraeum V10Sc8a, a genome-scale metabolic model of Eubacterium siraeum V10Sc8a, version 2.01. It holds 24 reactions and 25 genes.

- Acetate + ATP + CoA -> Acetyl-CoA + AMP + Diphosphate in the cytosol. Acetyl Coenzyme A Synthetase (EC 6.2.1.1), encoded by ES1_15390. Rhea 23179; KEGG R00235; MetaNetX MNXR95413.
- Ethanol + NAD+ <-> Acetaldehyde + H+ + NADH in the cytosol. alcohol dehydrogenase (ethanol) (EC 1.1.1.1, 1.1.1.71), encoded by ES1_06490. Rhea 25293; KEGG R00754; MetaNetX MNXR95725.
- D-Glycerate 2-phosphate <-> H2O + Phosphoenolpyruvate in the cytosol. Enolase (EC 4.2.1.11), no gene assigned. Rhea 10167; KEGG R00658; MetaNetX MNXR97932.
- ADP + H+ + Phosphoenolpyruvate -> ATP + Pyruvate in the cytosol. Pyruvate Kinase (EC 2.7.1.40), encoded by 717961.3.239_36.peg. Rhea 18160; KEGG R00200; MetaNetX MNXR103371.
- L-lactate + NAD+ <-> H+ + NADH + Pyruvate in the cytosol. L-Lactate Dehydrogenase (EC 1.1.1.27), no gene assigned. Rhea 23447; KEGG R00703; MetaNetX MNXR101040.
- ATP + phosphate + Pyruvate -> AMP + H+ + Phosphoenolpyruvate + Diphosphate in the cytosol. Pyruvate,phosphate dikinase. (EC 2.7.9.1), encoded by ES1_08210. MetaNetX MNXR4389.
- ATP + D-Fructose 1-phosphate -> ADP + D-Fructose 1,6-bisphosphate + H+ in the cytosol. fructose-1-phosphate kinase (EC 2.7.1.56), encoded by ES1_05250 and unknown gene. MetaNetX MNXR2301.
- D-Fructose 1,6-bisphosphate <-> Dihydroxyacetone phosphate + Glyceraldehyde 3-phosphate in the cytosol. Fructose-Bisphosphate Aldolase (EC 4.1.2.13), encoded by 717961.3.2079_5.peg. Rhea 14732; KEGG R01068; MetaNetX MNXR99459.
- Dihydroxyacetone phosphate <-> Glyceraldehyde 3-phosphate in the cytosol. Triose-Phosphate Isomerase (EC 5.3.1.1), encoded by 717961.3.948_45.peg. KEGG R01015; MetaNetX MNXR104918.
- Glyceraldehyde 3-phosphate + NAD+ + phosphate <-> 3-Phospho-D-glyceroyl phosphate + H+ + NADH in the cytosol. Glyceraldehyde-3-Phosphate Dehydrogenase (EC 1.2.1.12, 1.2.1.59), no gene assigned. Rhea 10303; KEGG R01061; MetaNetX MNXR100040.
- 3-Phospho-D-glyceroyl phosphate + H2O -> 3-Phospho-D-glycerate + H+ + phosphate in the cytosol. Acylphosphatase (EC 3.6.1.7), encoded by ES1_00170. KEGG R01515; MetaNetX MNXR95410.
- 3-Phospho-D-glycerate + ATP <-> 3-Phospho-D-glyceroyl phosphate + ADP in the cytosol. Phosphoglycerate Kinase (EC 2.7.2.3), encoded by 717961.3.949_30.peg. Rhea 14804; KEGG R01512; MetaNetX MNXR102538.
- D-Glycerate 2-phosphate <-> 3-Phospho-D-glycerate in the cytosol. Phosphoglycerate Mutase (EC 5.4.2.1, 5.4.2.11, 5.4.2.12), encoded by 717961.3.947_34.peg. Rhea 15904; KEGG R01518; MetaNetX MNXR102547.
- beta D-glucose <-> D-glucose in the cytosol. aldose 1-epimerase (glucose), reversible (EC 5.1.3.3), encoded by ES1_14260 or ES1_18460. MetaNetX MNXR93728.
- ATP + D-glucose -> ADP + D-Glucose 6-phosphate + H+ in the cytosol. Hexokinase (D-Glucose:ATP) (EC 2.7.1.1, 2.7.1.2), encoded by ES1_01100 or ES1_17470. Rhea 17828; KEGG R00299; MetaNetX MNXR100612.
- D-Glucose 6-phosphate <-> beta-D-glucose 6-phosphate in the cytosol. alpha-D-Glucose 6-phosphate ketol-isomerase (EC 5.3.1.9), encoded by ES1_14350. MetaNetX MNXR69084.
- beta-D-glucose 6-phosphate <-> D-Fructose 6-phosphate in the cytosol. beta-D-Glucose 6-phosphate ketol-isomerase (EC 5.3.1.9), encoded by ES1_14350. MetaNetX MNXR82946.
- ATP + D-Fructose 6-phosphate -> ADP + D-Fructose 1,6-bisphosphate + H+ in the cytosol. Phosphofructokinase (EC 2.7.1.11), encoded by 717961.3.1825_22.peg or 717961.3.801_22.peg. MetaNetX MNXR102507.
- D-Fructose 6-phosphate + Diphosphate -> D-Fructose 1,6-bisphosphate + H+ + phosphate in the cytosol. Pyrophosphate--fructose 6-phosphate 1-phosphotransferase, beta subunit (EC 2.7.1.90), encoded by 717961.3.205_26.peg. MetaNetX MNXR83628.
- D-Glucose 6-phosphate <-> D-Fructose 6-phosphate in the cytosol. Glucose-6-Phosphate Isomerase (EC 5.3.1.9), encoded by 717961.3.1538_27.peg. MetaNetX MNXR102535.
- ATP + D-Glucose 1-phosphate + H+ -> ADP alpha-D-glucoside(2-) + Diphosphate in the cytosol. glucose-1-phosphate adenylyltransferase (EC 2.7.7.27), encoded by ES1_11150 and ES1_11160. MetaNetX MNXR33815.
- ATP + beta D-glucose -> ADP + beta-D-glucose 6-phosphate + H+ in the cytosol. ATPD-glucose 6-phosphotransferase (EC 2.7.1.1), encoded by ES1_01100 or ES1_17470. MetaNetX MNXR5673.
- GTP + Oxaloacetate -> CO2 + GDP + Phosphoenolpyruvate in the cytosol. Phosphoenolpyruvate Carboxykinase (GTP) (EC 4.1.1.32), encoded by 717961.3.2520_21.peg. MetaNetX MNXR69652.
- ATP + D-Tagatose 6-phosphate -> ADP + H+ + D-Tagatose 1,6-biphosphate in the cytosol. Phosphofructokinase (EC 2.7.1.11), encoded by (ES1_05250 and unknown gene) or (ES1_26030 or ES1_01030 or ES1_17320). MetaNetX MNXR4173.

Genes: ES1_15390, ES1_00170, ES1_06490, 717961.3.2079_5.peg, ES1_05250, ES1_14350, ES1_14260, ES1_18460, ES1_11150, ES1_11160, ES1_01100, ES1_17470, 717961.3.2520_21.peg, 717961.3.1825_22.peg, 717961.3.801_22.peg, 717961.3.205_26.peg, ES1_26030, ES1_01030, ES1_17320, 717961.3.1538_27.peg, 717961.3.949_30.peg, 717961.3.947_34.peg, ES1_08210, 717961.3.239_36.peg, 717961.3.948_45.peg